EMBL GEMs Prevotella aurantiaca JCM 15754: Glycolysis / Gluconeogenesis
Organism: Prevotella aurantiaca JCM 15754
14 reactions and 19 genes.
The model file names no subsystems; reactions are grouped by the subsystem or pathway that their identifiers have in BiGG, VMH, KEGG or MetaCyc, so a group may be only a fragment of its pathway.

1. Enolase, EC 4.2.1.11
   D-Glycerate 2-phosphate <=> H2O + Phosphoenolpyruvate  (cytosol)
   Genes: WP_025001073.1

2. Pyruvate kinase, EC 2.7.1.40
   ADP + H+ + Phosphoenolpyruvate => ATP + Pyruvate  (cytosol)
   Genes: pyk [WP_024999989_1] or fabF [WP_025000295_1]

3. Glucose 6 phosphate isomerase, EC 5.3.1.9
   Beta D glucose 6 phosphate <=> D-Fructose 6-phosphate  (cytosol)

4. Phosphofructokinase (ppi-dependent, EC 2.7.1.90
   D-Fructose 6-phosphate + Diphosphate => D-Fructose 1,6-bisphosphate + H+ + Phosphate  (cytosol)
   Genes: WP_025001065.1

5. Fructose-bisphosphate aldolase, EC 4.1.2.13
   D-Fructose 1,6-bisphosphate <=> Dihydroxyacetone phosphate + Glyceraldehyde 3-phosphate  (cytosol)
   Genes: HXN26_RS08765 [WP_025001196_1]

6. Triose-phosphate isomerase, EC 5.3.1.1
   Dihydroxyacetone phosphate <=> Glyceraldehyde 3-phosphate  (cytosol)
   Genes: WP_025000953.1 or WP_025001114.1

7. Glyceraldehyde-3-phosphate dehydrogenase, EC 1.2.1.59
   Glyceraldehyde 3-phosphate + NAD+ + Phosphate <=> 3-Phospho-D-glyceroyl phosphate + H+ + NADH  (cytosol)
   Genes: gap [WP_024999946_1]

8. Phosphoglycerate kinase, EC 2.7.2.3
   3-Phospho-D-glycerate + ATP <=> 3-Phospho-D-glyceroyl phosphate + ADP  (cytosol)
   Genes: WP_025001114.1

9. Fructose-bisphosphatase, EC 3.1.3.11
   D-Fructose 1,6-bisphosphate + H2O => D-Fructose 6-phosphate + Phosphate  (cytosol)
   Genes: WP_025001654.1

10. Glucose-6-phosphate isomerase, EC 5.3.1.9
   D-Glucose 6-phosphate <=> D-Fructose 6-phosphate  (cytosol)
   Genes: WP_025000760.1

11. Glycine-cleavage complex, EC 1.8.1.4
   NAD+ + Dihydrolipolprotein => H+ + NADH + Lipoylprotein  (cytosol)
   Genes: WP_025001615.1 or (gcvH [WP_025001612_1] and WP_025001614.1 and WP_025001615.1 and WP_084472211.1)

12. Glycogen phosphorylase
   Glycogen + Phosphate => D-Glucose 1-phosphate  (cytosol)
   Genes: HXN26_RS05640 [WP_024999942_1] or WP_025001643.1

13. Hexokinase (D-glucose:ATP), EC 2.7.1.2
   ATP + D-Glucose => ADP + D-Glucose 6-phosphate + H+  (cytosol)
   Genes: WP_025001144.1

14. Phosphoglycerate mutase, EC 5.4.2.12
   D-Glycerate 2-phosphate <=> 3-Phospho-D-glycerate  (cytosol)
   Genes: HXN26_RS06510 [WP_025000510_1] or WP_025000627.1